Glycerolipid metabolism in Chlamydia muridarum (strain MoPn / Nigg)
Subsystem of Path2Models BMID000000141733, a genome-scale metabolic model of Chlamydia muridarum (strain MoPn / Nigg). It holds 2 reactions and 7 genes.
The model assigns no subsystems; reactions are grouped by the KEGG pathway of their KEGG reaction, so a group may be only a fragment of its pathway. Arrows are two-way because the pipeline did not curate directions.

1. acyl-CoA:1-acyl-sn-glycerol-3-phosphate 2-O-acyltransferase, EC 2.3.1.51
   a 1,2-diacylglycerol-3-phosphate + CoA <=> 1-acyl-sn-glycerol 3-phosphate + acyl-CoA  (intracellular)
   Genes: TC_RS00820 or TC_RS03735 or MetaCyc_GHYU_763_MONOMER
   KEGG R02241

2. acyl-CoA:sn-glycerol-3-phosphate 1-O-acyltransferase, EC 2.3.1.15
   CoA + 1-acyl-sn-glycerol 3-phosphate <=> acyl-CoA + sn-glycerol 3-phosphate(2-)  (intracellular)
   Genes: TC_RS00980 or plsX or MetaCyc_GHYU_203_MONOMER or MetaCyc_GHYU_207_MONOMER
   KEGG R00851